Reactions with no subsystem in Escherichia coli MP021552 12
Subsystem of AGORA2 Escherichia coli MP021552 12, a genome-scale metabolic model of Escherichia coli MP021552 12, version 2.01. It holds 39 reactions and 19 genes.

1. ATP synthase (four protons for one ATP), periplasmatic
   ADP [cytosol] + 4 proton [periplasm] + hydrogenphosphate [cytosol] -> ATP [cytosol] + Water [cytosol] + 3 proton [cytosol]

2. cytochrome oxidase bd (ubiquinol-8: 2 protons), periplasmatic
   2 proton [cytosol] + 0.5 O2 [cytosol] + Ubiquinol-8 [cytosol] -> Water [cytosol] + 2 proton [periplasm] + Ubiquinone-8 [cytosol]

3. formate dehydrogenase (quinone-8: 2 protons), periplasmatic
   Formate [cytosol] + 3 proton [cytosol] + Ubiquinone-8 [cytosol] -> Carbon dioxide [cytosol] + 2 proton [periplasm] + Ubiquinol-8 [cytosol]

4. FMNH2-dependent monooxygenase, EC 1.14.14.5
   Reduced FMN + Isethionic acid + O2 -> FMN + glycolaldehyde + Water + proton + Sulfite  (cytosol)
   Genes: ECMP02155212_RS19930 or WP_000055996.1

5. FMNH2-dependent monooxygenase (methanesulfonate), EC 1.14.14.34, 1.14.14.5, 1.14.14.
   Reduced FMN + methanesulfonate + O2 -> formaldehyde + FMN + Water + proton + Sulfite  (cytosol)
   Genes: ECMP02155212_RS19930 or WP_000055996.1

6. FMNH2-dependent monooxygenase (ethanesulfonate)
   ethanesulfonate + Reduced FMN + O2 -> Acetaldehyde + FMN + Water + proton + Sulfite  (cytosol)
   Genes: WP_000055996.1 or ECMP02155212_RS19930

7. FMNH2-dependent monooxygenase (butanesulfonate), EC 1.14.14.5
   butanesulfonate + Reduced FMN + O2 -> Butanal + FMN + Water + proton + Sulfite  (cytosol)
   Genes: WP_000055996.1 or ECMP02155212_RS19930

8. FMN-dependent monooxygenase (hexanesulfonate)
   Reduced FMN + hexanesulfonate + O2 -> FMN + Water + proton + hexanal + Sulfite  (cytosol)
   Genes: ECMP02155212_RS19930 or WP_000055996.1

9. FMNH2-dependent monooxygenase (sulfoacetate)
   Reduced FMN + O2 + sulfoacetate -> FMN + glyoxylate + Water + proton + Sulfite  (cytosol)
   Genes: ECMP02155212_RS19930 or WP_000055996.1

10. Fe2 NAD oxidoreductase
   2 Fe2+ + proton + Nicotinamide adenine dinucleotide <-> 2 Fe3+ + Nicotinamide adenine dinucleotide - reduced  (cytosol)
   Genes: ECMP02155212_RS20615

11. bio1
   0.0030965 10-Formyltetrahydrofolate + 0.0030965 2-Demethylmenaquinone 8 + 0.0030965 5-Methyltetrahydrofolate + 0.0030965 acyl carrier protein + 0.025011 Peptidoglycan polymer (n subunits) + 0.0030965 Adenosylcobalamin + 0.42793 L-alanine + 0.0030965 S-Adenosyl-L-methionine + 0.2467 L-arginine + 0.20083 L-asparagine + 0.20083 L-aspartate + 40.1102 ATP + 0.0030965 calcium(2+) + 0.0030965 Chloride + 0.010648 cardiolipin (tetraoctadecanoyl, n-C18:0) + 0.010648 cardiolipin (14-methyl-hexadecanoyl, anteiso-C17) + 0.010648 cardiolipin (15-methyl-hexadecanoyl, iso-C17) + 0.0030965 Coenzyme A + 0.0030965 Co2+ + 0.025011 core oligosaccharide lipid A + 0.084104 CTP + 0.0030965 Cu2+ + 0.076147 L-cysteine + 0.015925 dATP + 0.016117 dCTP + 0.016117 dGTP + DNA replication + 0.02504 dTDP-L-rhamnose + 0.015925 dTTP + 0.0030965 Flavin adenine dinucleotide oxidized + 0.0030965 Fe2+ + 0.0030965 Fe3+ + 0.21909 L-glutamine + 0.21909 L-glutamate + 0.50987 Glycine + 0.0030965 Reduced glutathione + 0.13541 GTP + 35.5403 Water + 0.079264 L-histidine + 0.2418 L-isoleucine + 0.0030965 potassium + 0.02504 KDO(2)-lipid IV(A) with laurate + 0.37539 L-leucine + 0.28544 L-lysine + 0.1278 L-methionine + 0.0030965 magnesium + 0.0030965 Mn2+ + 0.0030965 Menaquinone 8 + 0.0030965 Nicotinamide adenine dinucleotide + 0.0030965 Nicotinamide adenine dinucleotide phosphate + 0.010648 phosphatidylethanolamine (dioctadecanoyl, n-C18:0) + 0.010648 Phosphatidylethanolamine (14-methyl-hexadecanoyl, anteiso-C17) + 0.010648 Phosphatidylethanolamine (15-methyl-hexadecanoyl, iso-C17) + 0.010648 Phosphatidylglycerol (dioctadecanoyl, n-C18:0) + 0.010648 Phosphatidylglycerol (14-methyl-hexadecanoyl, anteiso-C17) + 0.010648 Phosphatidylglycerol (15-methyl-hexadecanoyl, iso-C17) + 0.15452 L-phenylalanine + 0.0030965 Protoheme + 0.18435 L-proline + Protein biosynthesis + 0.0030965 Putrescine + 0.0030965 Pyridoxal 5-phosphate + 0.0030965 Ubiquinone-8 + 0.0030965 Riboflavin + RNA transcription + 0.17946 L-serine + 0.0030965 Siroheme + 0.0030965 sulfate + 0.0030965 Spermidine + 0.0030965 5,6,7,8-Tetrahydrofolate + 0.0030965 Thiamine diphosphate + 0.21107 L-threonine + 0.047202 L-tryptophan + 0.12068 L-tyrosine + 0.025011 Undecaprenyl diphosphate + 0.090832 UTP + 0.35223 L-valine + 0.0030965 Zinc -> 0.025011 Peptidoglycan polymer (n-1 subunits) + 40 ADP + 0.0030965 apoprotein + Produced biomass + 0.0030965 Cobinamide + 0.0030965 5,6-Dimethylbenzimidazole + 40 proton + 39.9969 hydrogenphosphate + 0.4846 Diphosphate  (cytosol)

12. flavin reductase (NAD), EC 1.5.1.36, 1.5.1.41
   proton + Nicotinamide adenine dinucleotide - reduced + Riboflavin -> Nicotinamide adenine dinucleotide + Reduced riboflavin  (cytosol)
   Genes: ECMP02155212_RS22500

13. frdo, EC 1.18.1.2
   Reduced ferredoxin + Nicotinamide adenine dinucleotide phosphate -> Oxidized ferredoxin + proton + Nicotinamide adenine dinucleotide phosphate - reduced  (cytosol)
   Genes: WP_001286998.1 or ECMP02155212_RS05050 or WP_000796320.1

14. hydrogen:ferredoxin oxidoreductase, EC 1.12.7.2
   Reduced ferredoxin -> Oxidized ferredoxin + Hydrogen  (cytosol)

15. hydrogenase (ubiquinone-8: 2 protons), periplasmatic
   Hydrogen [cytosol] + 2 proton [cytosol] + Ubiquinone-8 [cytosol] -> 2 proton [periplasm] + Ubiquinol-8 [cytosol]

16. Hydrogenase (menaquinone8: 2 protons), periplasmatic
   Hydrogen [cytosol] + 2 proton [cytosol] + Menaquinone 8 [cytosol] -> 2 proton [periplasm] + Menaquinol 8 [cytosol]

17. Cytochrome oxidase, proton pump (Menaquinol), periplasmatic
   4 proton [cytosol] + Menaquinol 8 [cytosol] + 0.5 O2 [cytosol] -> Water [cytosol] + 4 proton [periplasm] + Menaquinone 8 [cytosol]

18. NADH dehydrogenase (menaquinone-8 & 0 protons), EC 1.6.5.3
   proton + Menaquinone 8 + Nicotinamide adenine dinucleotide - reduced -> Menaquinol 8 + Nicotinamide adenine dinucleotide  (cytosol)
   Genes: ECMP02155212_RS19080 or WP_001472097.1 or WP_000211045.1

19. cytochrome oxidase bd (menaquinol-8: 2 protons), periplasmatic
   2 proton [cytosol] + Menaquinol 8 [cytosol] + 0.5 O2 [cytosol] -> Water [cytosol] + 2 proton [periplasm] + Menaquinone 8 [cytosol]

20. Dimethyl sulfoxide reductase (Menaquinol 8), EC 1.8.5.3
   Dimethyl sulfoxide + Menaquinol 8 -> Dimethyl sulfide + Water + Menaquinone 8  (cytosol)
   Genes: ECMP02155212_RS20135 and ECMP02155212_RS20125 and ECMP02155212_RS20130

21. Dimethyl sulfoxide reductase (Menaquinol), periplasmatic
   Dimethyl sulfoxide [periplasm] + Menaquinol 8 [cytosol] -> Dimethyl sulfide [periplasm] + Water [periplasm] + Menaquinone 8 [cytosol]

22. Ammonia-forming cytochrome c nitrite reductase, periplasmic (Menaquinol), periplasmatic
   2 proton [periplasm] + 3 Menaquinol 8 [cytosol] + Nitrite [periplasm] -> 2 Water [periplasm] + 3 Menaquinone 8 [cytosol] + Ammonium [periplasm]

23. Nitrate reductase (Menaquinol-8), periplasmatic
   2 proton [cytosol] + Menaquinol 8 [cytosol] + Nitrate [cytosol] -> Water [cytosol] + 2 proton [periplasm] + Menaquinone 8 [cytosol] + Nitrite [cytosol]

24. Cytochrome c nitrite reductase, EC 1.7.2.2
   6 Ferricytochrome c + 2 Water + Ammonium <-> 6 Ferrocytochrome C + 8 proton + Nitrite  (cytosol)
   Genes: ECMP02155212_RS04190

25. Respiratory nitrate reductase, periplasmic (Menaquinol), periplasmatic
   Menaquinol 8 [cytosol] + Nitrate [periplasm] -> Water [periplasm] + Menaquinone 8 [cytosol] + Nitrite [periplasm]

26. Ammonia-forming cytochrome c nitrite reductase, periplasmic (Ubiquinol), periplasmatic
   2 proton [periplasm] + Nitrite [periplasm] + 3 Ubiquinol-8 [cytosol] -> 2 Water [periplasm] + Ammonium [periplasm] + 3 Ubiquinone-8 [cytosol]

27. Trimethylamine N-oxide reductase (menaquinol 8), EC 1.6.6.9
   proton + Menaquinol 8 + Trimethylamine N-oxide -> Water + Menaquinone 8 + trimethylamine  (cytosol)
   Genes: ECMP02155212_RS20125 and ECMP02155212_RS20130 and ECMP02155212_RS20135

28. Trimethylamine N-oxide reductase menaquinol 8 (extracellular) irreversible, periplasmatic
   proton [periplasm] + Menaquinol 8 [cytosol] + Trimethylamine N-oxide [periplasm] -> Water [periplasm] + Menaquinone 8 [cytosol] + trimethylamine [periplasm]

29. Trimethylamine N-oxide reductase demethylmenaquinol 8 (extracellular), periplasmatic
   2-Demethylmenaquinol 8 [cytosol] + proton [periplasm] + Trimethylamine N-oxide [periplasm] <-> 2-Demethylmenaquinone 8 [cytosol] + Water [periplasm] + trimethylamine [periplasm]

30. Hydrogenase (Demethylmenaquinone-8: 2 protons), EC 1.12.99.6
   2-Demethylmenaquinone 8 + Hydrogen -> 2-Demethylmenaquinol 8  (cytosol)
   Genes: (ECMP02155212_RS19735 or ECMP02155212_RS09770) and (ECMP02155212_RS09755 or ECMP02155212_RS19740)

31. Dimethyl sulfoxide reductase (Demethylmenaquinol 8), EC 1.8.5.3
   2-Demethylmenaquinol 8 + Dimethyl sulfoxide -> 2-Demethylmenaquinone 8 + Dimethyl sulfide + Water  (cytosol)
   Genes: ECMP02155212_RS20135 and ECMP02155212_RS20130 and ECMP02155212_RS20125

32. NADH dehydrogenase (demethylmenaquinone-8 & 0 protons), EC 1.6.5.3
   2-Demethylmenaquinone 8 + proton + Nicotinamide adenine dinucleotide - reduced -> 2-Demethylmenaquinol 8 + Nicotinamide adenine dinucleotide  (cytosol)
   Genes: WP_000211045.1 or WP_001472097.1 or ECMP02155212_RS19080

33. Dimethyl sulfoxide reductase (2-demethylmenaquinone), periplasmatic
   2-Demethylmenaquinol 8 [cytosol] + Dimethyl sulfoxide [periplasm] -> 2-Demethylmenaquinone 8 [cytosol] + Dimethyl sulfide [periplasm] + Water [periplasm]

34. Trimethylamine N-oxide reductase (demethylmenaquinol 8), EC 1.6.6.9
   2-Demethylmenaquinol 8 + proton + Trimethylamine N-oxide -> 2-Demethylmenaquinone 8 + Water + trimethylamine  (cytosol)
   Genes: ECMP02155212_RS20125 and ECMP02155212_RS20130 and ECMP02155212_RS20135

35. NADH dehydrogenase (ubiquinone-8 ), EC 1.6.5.3
   proton + Nicotinamide adenine dinucleotide - reduced + Ubiquinone-8 -> Nicotinamide adenine dinucleotide + Ubiquinol-8  (cytosol)
   Genes: WP_001472097.1 or WP_000211045.1 or ECMP02155212_RS19080

36. NADH dehydrogenase (ubiquinone-8 & 3.5 protons), periplasmatic
   4.5 proton [cytosol] + Nicotinamide adenine dinucleotide - reduced [cytosol] + Ubiquinone-8 [cytosol] -> 3.5 proton [periplasm] + Nicotinamide adenine dinucleotide [cytosol] + Ubiquinol-8 [cytosol]

37. Nitrate reductase (Ubiquinol-8), periplasmatic
   2 proton [cytosol] + Nitrate [cytosol] + Ubiquinol-8 [cytosol] -> Water [cytosol] + 2 proton [periplasm] + Nitrite [cytosol] + Ubiquinone-8 [cytosol]

38. Respiratory nitrate reductase, periplasmic (Ubiquinol), periplasmatic
   Nitrate [periplasm] + Ubiquinol-8 [cytosol] -> Water [periplasm] + Nitrite [periplasm] + Ubiquinone-8 [cytosol]

39. sn-glycerol 3-phosphate:quinone oxidoreductase
   Glycerol 3-phosphate + Chinone <-> Dihydroxyacetone phosphate + Hydroquinone  (cytosol)
   Genes: WP_001681610.1

Genes: ECMP02155212_RS20135, ECMP02155212_RS20125, ECMP02155212_RS20130, ECMP02155212_RS19930, WP_000055996.1, ECMP02155212_RS20615, ECMP02155212_RS22500, WP_001286998.1, ECMP02155212_RS05050, WP_000796320.1, ECMP02155212_RS19735, ECMP02155212_RS09770, ECMP02155212_RS09755, ECMP02155212_RS19740, ECMP02155212_RS19080, WP_001472097.1, WP_000211045.1, ECMP02155212_RS04190, WP_001681610.1